Nitrogen metabolism in Anaerostipes caccae
Subsystem of 105841.48 (emmamglass/ProbioticsAndWomensHealth), a genome-scale metabolic model of Anaerostipes caccae. It holds 6 reactions and 14 genes.
The model file names no subsystems; reactions are grouped by the subsystem or pathway that their identifiers have in BiGG, VMH, KEGG or MetaCyc, so a group may be only a fragment of its pathway.
Gene identifiers with a prefix, such as acac:EYQ97_04730, appear to be sequence matches in KEGG and can belong to other species.

reaction | equation | compartment | EC | gene rule | PMID
rxn01016_c: ATP:carbamate phosphotransferase | Carbamate + ATP <-> ADP + Carbamoylphosphate | cytosol | 2.7.2.2 | haxi:HAALTHF_04080n or acac:EYQ97_04730 or acac:EYQ97_04735 or acac:EYQ97_05525 | -
rxn00388_c: Nitrile aminohydrolase | R-CN + 2 H2O <-> Carboxylic acid + NH3 | cytosol | 3.5.5.1, 3.5.5.2, 3.5.5.5 | gms:SOIL9_79060 | -
rxn27936_c: Hydroxylamine Reductase (Nadh) | Hydroxylamine + NADH + 2 H+ -> H2O + NAD + NH3 | cytosol | 1.7.1.10, 1.7.99.1 | cpy:Cphy_2846 or mew:MSWAN_2151 or arf:AR1Y2_1121 | -
rxn14250_c: ethylnitronate:oxygen 2-oxidoreductase (nitrite-forming) | Ethylnitronate + O2 + H+ + FMNH2 <-> H2O + FMN + Acetaldehyde + Nitrite | cytosol | 1.13.12.16 | abut:Ami103574_14870 or acac:EYQ97_01645 or bao:BAMF_2926 | -
rxn14028_c: ammonium-hydroxide:NADP+ oxidoreductase | Nitrite + 3 NADH + 4 H+ -> NH4OH + H2O + 3 NAD | cytosol | 1.7.1.4 | cad:Curi_c17840 or hdi:HDIA_1248 | -
rxn06874_c: reduced ferredoxin:dinitrogen oxidoreductase (ATP-hydrolysing) | N2 + 16 H2O + 16 ATP + 8 Reducedferredoxin <-> 16 ADP + 16 Phosphate + 2 NH3 + 6 H+ + 8 Oxidizedferredoxin + H2 | cytosol | 1.18.6.1 | gsn:YC6258_01910 | -

Genes: haxi:HAALTHF_04080n, acac:EYQ97_04730, acac:EYQ97_04735, acac:EYQ97_05525, gms:SOIL9_79060, cad:Curi_c17840, hdi:HDIA_1248, cpy:Cphy_2846, mew:MSWAN_2151, arf:AR1Y2_1121, abut:Ami103574_14870, acac:EYQ97_01645, bao:BAMF_2926, gsn:YC6258_01910